KBase model GCF_001307545.1, a genome-scale metabolic model of Mycolicibacterium fortuitum: subsystems with one or two reactions
The model file names no subsystems; reactions are grouped by the subsystem or pathway that their identifiers have in BiGG, VMH, KEGG or MetaCyc, so a group may be only a fragment of its pathway.

Biosynthesis of siderophore group nonribosomal peptides
1. Isochorismate pyruvate-hydrolase, EC 3.3.2.1
   H2O + Isochorismate → Pyruvate + 2,3-Dihydroxy-2,3-dihydrobenzoate  (cytosol)
   Genes: XA26_RS10880 and XA26_RS27460 and XA26_RS21435

Cysteine Metabolism
1. Sulfate adenyltransferase
   H2O + ATP + GTP + Sulfate ⇌ Phosphate + PPi + GDP + H+ + APS  (cytosol)
   Genes: XA26_RS02735 and XA26_RS02740 and XA26_RS21445 and XA26_RS21450
2. O3-acetyl-L-serine:thiosulfate 2-amino-2-carboxyethyltransferase (reducing, L-cysteine-forming), EC 2.5.1.47, 2.5.1.49
   H2S2O3 + O-Acetyl-L-serine + trdrd → Acetate + H+ + Sulfite + L-Cysteine + trdox  (cytosol)
   Genes: XA26_RS21645

(aminomethyl)phosphonate degradation
1. diphosphate phosphohydrolase, EC 3.6.1.1
   H2O + PPi → 2 Phosphate + H+  (cytosol)
   Genes: XA26_RS26625

Methionine Metabolism
1. L-Serine hydro-lyase (adding homocysteine), EC 4.2.1.22
   L-Serine + Homocysteine ⇌ H2O + Cystathionine  (cytosol)
   Genes: XA26_RS22965

Ascorbate and aldarate metabolism
1. L-gulono-1,4-lactone:oxygen 2-oxidoreductase, EC 1.1.3.8
   O2 + L-Gulonolactone → H2O2 + L-xylo-Hexulonolactone  (cytosol)
   Genes: XA26_RS02105
2. rxn00449, EC 1.1.3.8
   L-Ascorbate + H+ ⇌ L-xylo-Hexulonolactone  (cytosol)
   Genes: XA26_RS02105

Polycyclic aromatic hydrocarbon degradation
1. 1-hydroxy-2-naphthoate,NADH:oxygen oxidoreductase (2-hydroxylating, decarboxylating), EC 1.14.13.1, 1.14.13.135
   NADH + O2 + 2 H+ + 1-Hydroxy-2-naphthoate → H2O + NAD + CO2 + 1,2-Naphthalenediol  (cytosol)
   Genes: XA26_RS14215 and XA26_RS17335 and XA26_RS08065

Transport, Vacuolar
1. H2Ot5
   H2O [cytosol] → H2O [extracellular space]
2. L-lysine transport out via proton antiport reversible
   L-Lysine [cytosol] + H+ [extracellular space] ⇌ L-Lysine [extracellular space] + H+ [cytosol]
   Genes: XA26_RS01950

Purine and Pyrimidine Biosynthesis
1. dihydroorotic acid (menaquinone-8), EC 1.3.3.1
   S-Dihydroorotate + Menaquinone 8 → Orotate + Menaquinol 8  (cytosol)
   Genes: XA26_RS17805

Cyanoamino acid metabolism
1. (5-Glutamyl)-peptide:amino-acid 5-glutamyltransferase, EC 2.3.2.2
   L-Glutamate + L-3-Cyanoalanine ⇌ H2O + gamma-Glutamyl-beta-cyanoalanine  (cytosol)
   Genes: XA26_RS25300 and XA26_RS04875 and XA26_RS14135

Vitamin B12 metabolism
1. Precorrin 3A + Oxygen <=> Precorrin 3B
   0.5 O2 + H+ + Precorrin 3A ⇌ Precorrin 3B  (cytosol)
   Genes: XA26_RS17440

Teichoic acid biosynthesis
1. trans-hexaprenyltranstransferase, EC 2.5.1.-, 2.5.1.30
   Isopentenyldiphosphate + all-trans-Hexaprenyl diphosphate → PPi + H+ + all-trans-Heptaprenyl diphosphate  (cytosol)
   Genes: XA26_RS24885

superpathway of phospholipid biosynthesis I (bacteria)
1. acyl-CoA:sn-glycerol-3-phosphate 1-O-acyltransferase, EC 2.3.1.15
   Glycerol-3-phosphate + strcoa → CoA + 1-octadecanoyl-sn-glycerol 3-phosphate  (cytosol)
   Genes: XA26_RS19815

Peptidoglycan Metabolism
1. Undecaprenyl-diphospho-N-acetylmuramoyl-(N-acetylglucosamine)-, EC 6.3.1.2
   ATP + NH3 + Undecaprenyl-diphospho-N-acetylmuramoyl-(N-acetylglucosamine)-L-alanyl-D-glutamyl-L-lysyl-D-alanyl-D-alanine → ADP + Phosphate + H+ + Undecaprenyl-diphospho-N-acetylmuramoyl-(N-acetylglucosamine)-L-alanyl-D-glutaminyl-L-lysyl-D-alanyl-D-alanine  (cytosol)
   Genes: XA26_RS18360 and XA26_RS18330 and XA26_RS27475 and XA26_RS07655

Aminobenzoate degradation
1. Acylamide aminohydrolase, EC 3.5.1.4
   H2O + Benzamide → NH3 + Benzoate  (cytosol)
   Genes: XA26_RS25470 and XA26_RS08135 and XA26_RS16900 and XA26_RS07335
2. 4-Nitrophenyl phosphate phosphohydrolase, EC 3.1.3.1, 3.1.3.2, 3.1.3.41
   H2O + 4-Nitrophenyl phosphate → Phosphate + PNP  (cytosol)
   Genes: XA26_RS24380 and XA26_RS18820

Transport, Outer Membrane Porin
1. FE3t4
   fe3 [extracellular space] → fe3 [cytosol]
   Genes: XA26_RS27375 and XA26_RS23555 and XA26_RS23560
2. Potassium uptake, EC 1.A.1.-.-
   K+ [extracellular space] ⇌ K+ [cytosol]
   Genes: XA26_RS24410 and XA26_RS10170

Pentose and glucuronate interconversions
1. UTP:alpha-D-glucose-1-phosphate uridylyltransferase, EC 2.7.7.9
   UTP + Glucose-1-phosphate ⇌ PPi + UDP-glucose  (cytosol)
   Genes: XA26_RS23925 and XA26_RS27365
2. L-Arabitol:NADP+ 1-oxidoreductase, EC 1.1.1.21
   NADP + L-Lyxitol ⇌ NADPH + H+ + L-Arabinose  (cytosol)
   Genes: XA26_RS11615 and XA26_RS11620

1,3-propanediol biosynthesis (engineered)
1. D-glucose transport in via proton symport
   D-Glucose [extracellular space] + H+ [extracellular space] ⇌ D-Glucose [cytosol] + H+ [cytosol]
   Genes: XA26_RS17725

Butanoate metabolism
1. (R,R)-Butane-2,3-diol:NAD+ oxidoreductase, EC 1.1.1.4
   NAD + BDOH ⇌ NADH + H+ + ACTN  (cytosol)
   Genes: XA26_RS12945
2. Acetoacetate:CoA ligase (AMP-forming), EC 6.2.1.16
   ATP + CoA + Acetoacetate → PPi + AMP + H+ + Acetoacetyl-CoA  (cytosol)
   Genes: (XA26_RS22020 and XA26_RS05915 and XA26_RS26020) or (XA26_RS25070 and XA26_RS21290 and XA26_RS03835 and XA26_RS16755 and XA26_RS13570 and XA26_RS10705 and XA26_RS04335 and XA26_RS10805 and XA26_RS20895 and XA26_RS05915 and XA26_RS25990 and XA26_RS06055 and XA26_RS11840 and XA26_RS19930 and XA26_RS22020 and XA26_RS18075 and XA26_RS09690 and XA26_RS03160 and XA26_RS15825 and XA26_RS10340 and XA26_RS10715 and XA26_RS04560 and XA26_RS26250 and XA26_RS13575 and XA26_RS20295 and XA26_RS16730 and XA26_RS00605 and XA26_RS15845 and XA26_RS10645 and XA26_RS09765 and XA26_RS20305 and XA26_RS01440 and XA26_RS14505 and XA26_RS12475 and XA26_RS10875 and XA26_RS01660 and XA26_RS06065 and XA26_RS25050 and XA26_RS23695 and XA26_RS04515 and XA26_RS15075 and XA26_RS08980 and XA26_RS20030 and XA26_RS02590 and XA26_RS15080 and XA26_RS10710 and XA26_RS19870 and XA26_RS01020 and XA26_RS12965 and XA26_RS22070 and XA26_RS29470 and XA26_RS28200 and XA26_RS04380 and XA26_RS20950 and XA26_RS09150 and XA26_RS01365)

superoxide radicals degradation
1. Superoxide:superoxide oxidoreductase, EC 1.15.1.1
   2 H+ + 2 O2- → O2 + H2O2  (cytosol)
   Genes: XA26_RS04195

superpathway of chorismate metabolism
1. GTP 7,8-8,9-dihydrolase, EC 3.5.4.16
   H2O + GTP → Formate + H+ + 7,8-Dihydroneopterin 3'-triphosphate  (cytosol)
   Genes: XA26_RS26565
2. 1,4-dihydroxy-2-naphthoate octaprenyltransferase, EC 2.5.1.74
   1-4-Dihydroxy-2-naphthoate + Farnesylfarnesylgeraniol → CO2 + PPi + 2-Demethylmenaquinol 8  (cytosol)

choline-O-sulfate degradation
1. Choline sulfate sulfohydrolase, EC 3.1.6.6
   H2O + Choline sulfate → Sulfate + H+ + Choline  (cytosol)
   Genes: XA26_RS18900

TCA cycle VII (acetate-producers)
1. FAD-dependent malate dehydrogenase, EC 1.1.5.4, 1.1.99.16
   L-Malate + Ubiquinone-8 → Oxaloacetate + Ubiquinol-8  (cytosol)
   Genes: XA26_RS12300

Lysine degradation
1. 6-Amino-2-oxohexanoate cyclation
   2-Oxo-6-aminocaproate → H2O + H+ + delta1-Piperideine-2-carboxylate  (cytosol)
2. Butanoyl-CoA:(acceptor) 2,3-oxidoreductase, EC 1.3.1.44, 1.3.8.1
   NADH + H+ + Crotonyl-CoA → NAD + Butyryl-CoA  (cytosol)
   Genes: (XA26_RS20600 and XA26_RS00435 and XA26_RS20655 and XA26_RS09320 and XA26_RS04565 and XA26_RS22575 and XA26_RS13670 and XA26_RS01265 and XA26_RS10135 and XA26_RS17160 and XA26_RS12465 and XA26_RS02610 and XA26_RS29085 and XA26_RS03810 and XA26_RS26000 and XA26_RS20635) or (XA26_RS00475 and XA26_RS02525 and XA26_RS10670 and XA26_RS25995 and XA26_RS09715 and XA26_RS26005 and XA26_RS20695 and XA26_RS07610 and XA26_RS12845 and XA26_RS21340 and XA26_RS09710 and XA26_RS09025 and XA26_RS06130 and XA26_RS06120)

Dioxin degradation
1. salicylate,NADH:oxygen oxidoreductase (1-hydroxylating, decarboxylating), EC 1.14.13.1
   NADH + O2 + 2 H+ + SALC → H2O + NAD + CO2 + Catechol  (cytosol)
   Genes: XA26_RS14215 and XA26_RS17335 and XA26_RS08065

Oxidoreduction of electron transfer metabolites
1. NADH dehydrogenase (ubiquinone-8 & 3.5 protons), EC 1.6.5.3
   NADH [cytosol] + 4.5 H+ [cytosol] + Ubiquinone-8 [cytosol] ⇌ NAD [cytosol] + 3.5 H+ [extracellular space] + Ubiquinol-8 [cytosol]
   Genes: XA26_RS20530 or (XA26_RS09975 and XA26_RS10000 and XA26_RS10035 and XA26_RS10030 and XA26_RS09995 and XA26_RS09970 and XA26_RS10025 and XA26_RS09985 and XA26_RS10005 and XA26_RS09980 and XA26_RS09990 and XA26_RS10020 and XA26_RS10015 and XA26_RS10010)

Alanine and Aspartate Metabolism
1. D-Amino acid dehydrogenase, EC 1.4.99.1
   H2O + FAD + H+ + D-Alanine ⇌ NH3 + Pyruvate + FADH2  (cytosol)
   Genes: XA26_RS27675

Lipids
1. acyl-CoA dehydrogenase (hexadecanoyl-CoA)
   NADH + H+ + (2E)-Hexadecenoyl-CoA → NAD + Palmitoyl-CoA  (cytosol)
   Genes: XA26_RS20600 and XA26_RS00435 and XA26_RS20655 and XA26_RS04565 and XA26_RS29085 and XA26_RS09320 and XA26_RS22575 and XA26_RS26000 and XA26_RS13670 and XA26_RS01265 and XA26_RS12465 and XA26_RS03810 and XA26_RS02610 and XA26_RS17160 and XA26_RS10135 and XA26_RS20635

heterolactic fermentation
1. rxn11040, EC 1.1.1.343, 1.1.1.44
   NAD + 6-Phospho-D-gluconate ⇌ NADH + CO2 + D-Ribulose5-phosphate  (cytosol)
   Genes: XA26_RS16500 and XA26_RS00015

ATP biosynthesis
1. F(1)-ATPase, EC 3.6.3.14, 7.1.2.2
   ADP [cytosol] + Phosphate [cytosol] + 4 H+ [extracellular space] ⇌ H2O [cytosol] + ATP [cytosol] + 3 H+ [cytosol]
   Genes: XA26_RS21230 and XA26_RS21235 and XA26_RS21260 and XA26_RS21220 and XA26_RS21240 and XA26_RS21225

adenosylcobalamin biosynthesis II (aerobic)
1. S-adenosyl-L-methionine:uroporphyrinogen-III C-methyltransferase, EC 2.1.1.107
   S-Adenosyl-L-methionine + UroporphyrinogenIII ⇌ S-Adenosyl-homocysteine + H+ + Precorrin 1  (cytosol)
   Genes: XA26_RS25335 and XA26_RS12325
2. S-adenosyl-L-methionine:precorrin-1 C-methyltransferase, EC 2.1.1.107
   S-Adenosyl-L-methionine + Precorrin 1 ⇌ S-Adenosyl-homocysteine + Precorrin 2  (cytosol)
   Genes: XA26_RS25335 and XA26_RS12325

D-Alanine metabolism
1. alanine racemase, EC 5.1.1.1
   L-Alanine ⇌ D-Alanine  (cytosol)
   Genes: XA26_RS07760
2. D-AlanineD-Alanine ligase (ADP-forming), EC 6.3.2.4
   ATP + 2 D-Alanine → ADP + Phosphate + H+ + Ala-Ala  (cytosol)

aerobic respiration I (cytochrome c)
1. dihydronicotinamide adenine dinucleotide-coenzyme Q reductase, EC 1.6.5.2, 1.6.5.3, 1.6.5.9
   NADH + H+ + Ubiquinone-8 → NAD + Ubiquinol-8  (cytosol)
   Genes: XA26_RS15755 and XA26_RS23735 and XA26_RS15765 and XA26_RS16445
2. fumarate reductase complex (i.e. FRD, involved in anaerobic respiration, repressed in aerobic respiration), EC 1.3.5.1, 1.3.99.1
   Succinate + Ubiquinone-8 ⇌ Fumarate + Ubiquinol-8  (cytosol)
   Genes: (XA26_RS01710 and XA26_RS08550 and XA26_RS24240) or (XA26_RS08560 and XA26_RS08555) or (XA26_RS24240 and XA26_RS01705 and XA26_RS08550 and XA26_RS08545 and XA26_RS01710)

ophiobolin F biosynthesis
1. geranylgeranyl-diphosphate:isopentenyl-diphosphate transtransferase, EC 2.5.1.81
   Isopentenyldiphosphate + Geranylgeranyl diphosphate → PPi + H+ + pendp  (cytosol)
   Genes: XA26_RS24885

Synthesis and degradation of ketone bodies
1. (R)-3-Hydroxybutanoate:NAD+ oxidoreductase, EC 1.1.1.30
   NAD + (R)-3-Hydroxybutanoate ⇌ NADH + H+ + Acetoacetate  (cytosol)
   Genes: XA26_RS26025
2. (S)-3-hydroxy-3-methylglutaryl-CoA acetoacetate-lyase (acetyl-CoA-forming), EC 4.1.3.4
   HMG-CoA ⇌ Acetyl-CoA + Acetoacetate  (cytosol)
   Genes: XA26_RS10080 and XA26_RS20125

enterobacterial common antigen biosynthesis
1. UDP-N-acetyl-D-glucosamine:undecaprenyl-phosphate N-acetyl-D-glucosamine phosphotransferase, EC 2.7.8.33
   UDP-N-acetylglucosamine + Undecaprenylphosphate ⇌ UMP + Undecaprenyl diphospho N-acetyl-glucosamine  (cytosol)
   Genes: XA26_RS21265

L-carnitine degradation I
1. Carnityl-CoA dehydratse, EC 4.2.1.-, 4.2.1.149
   Carnitinyl-CoA ⇌ H2O + crotonobetainyl-CoA  (cytosol)
   Genes: XA26_RS19485

Quinone Biosynthesis
1. PPTT, EC 2.5.1.-, 2.5.1.33
   Isopentenyldiphosphate + pendp → PPi + H+ + all-trans-Hexaprenyl diphosphate  (cytosol)
   Genes: XA26_RS24885

pyruvate fermentation to hexanol (engineered)
1. trans-2-hexenoyl-CoA  reductase (NAD+), EC 1.3.1.44
   NADH + H+ + (2E)-Hexenoyl-CoA → NAD + Hexanoyl-CoA  (cytosol)
   Genes: XA26_RS29085 and XA26_RS00435 and XA26_RS20600 and XA26_RS20655 and XA26_RS04565 and XA26_RS22575 and XA26_RS13670 and XA26_RS01265 and XA26_RS10135 and XA26_RS02610 and XA26_RS12465 and XA26_RS03810 and XA26_RS09320 and XA26_RS17160 and XA26_RS26000 and XA26_RS20635

pyruvate to cytochrome bo oxidase electron transfer
1. pyruvic (cytochrome b1) dehydrogenase, EC 1.2.2.2, 1.2.5.1
   H2O + Pyruvate + Ubiquinone-8 → CO2 + Acetate + Ubiquinol-8  (cytosol)
   Genes: XA26_RS10980

long-chain fatty acid activation
1. acyl-coenzyme A ligase, EC 6.2.1.3
   ATP + CoA + ocdca → PPi + AMP + H+ + strcoa  (cytosol)
   Genes: XA26_RS25070 and XA26_RS21290 and XA26_RS03835 and XA26_RS13570 and XA26_RS16755 and XA26_RS10705 and XA26_RS04335 and XA26_RS10805 and XA26_RS05915 and XA26_RS25990 and XA26_RS06055 and XA26_RS19930 and XA26_RS22020 and XA26_RS11840 and XA26_RS18075 and XA26_RS09690 and XA26_RS03160 and XA26_RS15825 and XA26_RS10340 and XA26_RS10715 and XA26_RS04560 and XA26_RS26250 and XA26_RS00605 and XA26_RS16730 and XA26_RS13575 and XA26_RS15845 and XA26_RS10645 and XA26_RS04380 and XA26_RS20295 and XA26_RS09765 and XA26_RS20305 and XA26_RS01440 and XA26_RS14505 and XA26_RS12475 and XA26_RS10875 and XA26_RS23695 and XA26_RS06065 and XA26_RS01660 and XA26_RS08980 and XA26_RS15075 and XA26_RS20030 and XA26_RS25050 and XA26_RS04515 and XA26_RS15080 and XA26_RS02590 and XA26_RS10710 and XA26_RS19870 and XA26_RS01020 and XA26_RS12965 and XA26_RS29470 and XA26_RS28200 and XA26_RS22070 and XA26_RS20895 and XA26_RS20950 and XA26_RS09150 and XA26_RS01365
2. acyl-coenzyme A ligase, EC 6.2.1.3
   ATP + CoA + Myristic acid → PPi + AMP + H+ + Myristoyl-CoA  (cytosol)
   Genes: XA26_RS25070 and XA26_RS21290 and XA26_RS03835 and XA26_RS16755 and XA26_RS13570 and XA26_RS10705 and XA26_RS04335 and XA26_RS10805 and XA26_RS05915 and XA26_RS25990 and XA26_RS06055 and XA26_RS19930 and XA26_RS22020 and XA26_RS11840 and XA26_RS18075 and XA26_RS09690 and XA26_RS03160 and XA26_RS15825 and XA26_RS10340 and XA26_RS10715 and XA26_RS04560 and XA26_RS26250 and XA26_RS00605 and XA26_RS20295 and XA26_RS16730 and XA26_RS10645 and XA26_RS15845 and XA26_RS04380 and XA26_RS09765 and XA26_RS13575 and XA26_RS20305 and XA26_RS01440 and XA26_RS14505 and XA26_RS12475 and XA26_RS10875 and XA26_RS01660 and XA26_RS06065 and XA26_RS25050 and XA26_RS08980 and XA26_RS15075 and XA26_RS20030 and XA26_RS04515 and XA26_RS23695 and XA26_RS15080 and XA26_RS02590 and XA26_RS10710 and XA26_RS19870 and XA26_RS01020 and XA26_RS12965 and XA26_RS22070 and XA26_RS29470 and XA26_RS28200 and XA26_RS20895 and XA26_RS20950 and XA26_RS09150 and XA26_RS01365

L-valine degradation I
1. isobutyryl-CoA dehydrogenase, EC 1.3.8.-
   FADH2 + Methacrylyl-CoA → FAD + H+ + Isobutyryl-CoA  (cytosol)
   Genes: XA26_RS07275 or XA26_RS10130

Valine, leucine, and isoleucine metabolism
1. 3-Hydroxy-2-methylpropanoate:NAD+ oxidoreductase, EC 1.1.1.31
   NAD + 3-Hydroxyisobutyrate ⇌ NADH + H+ + 3-Oxo-2-methylpropanoate  (cytosol)
   Genes: (XA26_RS07270 and XA26_RS20555 and XA26_RS04810 and XA26_RS04665) or (XA26_RS05450 and XA26_RS22525 and XA26_RS25525 and XA26_RS09720 and XA26_RS20835 and XA26_RS01995 and XA26_RS00530 and XA26_RS00770)
2. 3-isopropylmalate dehydrogenase
   NAD + 2-Isopropylmalate → NADH + CO2 + 4MOP  (cytosol)

Central Metabolism
1. 2-oxoglutarate synthase (rev), EC 1.2.7.3
   CO2 + H+ + Succinyl-CoA + Reducedferredoxin ⇌ CoA + 2-Oxoglutarate + Oxidizedferredoxin  (cytosol)
   Genes: XA26_RS19610 or XA26_RS19605

Carbon fixation pathways in prokaryotes
1. Succinate:(acceptor) oxidoreductase, EC 1.3.99.1
   Fumarate + FADH2 → FAD + Succinate + H+  (cytosol)
   Genes: XA26_RS08560 or XA26_RS08555 or (XA26_RS24240 and XA26_RS01705 and XA26_RS08550 and XA26_RS08545 and XA26_RS01710)

superpathway of cytosolic glycolysis (plants), pyruvate dehydrogenase and TCA cycle
1. 2-Oxoglutarate dehydrogenase complex, EC 1.2.1.M9, 1.2.4.2, 1.8.1.4
   NAD + CoA + 2-Oxoglutarate ⇌ NADH + CO2 + Succinyl-CoA  (cytosol)
   Genes: XA26_RS21835 or XA26_RS21835

Channel-type facilitator
1. potassium transport out via proton antiport, EC 2.A.37.-.-
   H+ [extracellular space] + K+ [cytosol] ⇌ H+ [cytosol] + K+ [extracellular space]
   Genes: XA26_RS13075 and XA26_RS13080 and XA26_RS10450

Styrene degradation
1. AMID5, EC 3.5.1.4
   H2O + Acrylamide → NH3 + Acrylate  (cytosol)
   Genes: XA26_RS25470 and XA26_RS08135 and XA26_RS16900 and XA26_RS07335

trehalose biosynthesis I
1. UDPglucose:D-glucose-6-phosphate 1-alpha-D-glucosyltransferase, EC 2.4.1.15
   UDP-glucose + D-glucose-6-phosphate ⇌ UDP + Trehalose 6-phosphate  (cytosol)
   Genes: XA26_RS04635

Nucleotide Metabolism
1. adenylate kinase (Inorganic triphosphate)
   AMP + Triphosphate ⇌ ADP + PPi  (cytosol)
   Genes: XA26_RS07195 and XA26_RS18895

arsenic detoxification (mammals)
1. arsenite transporter via uniport
   Arsenite [cytosol] ⇌ Arsenite [extracellular space]
   Genes: XA26_RS26395

superpathway of histidine, purine, and pyrimidine biosynthesis
1. (S)-dihydroorotate:quinone oxidoreductase, EC 1.3.3.1, 1.3.5.2
   S-Dihydroorotate + Ubiquinone-8 → Orotate + Ubiquinol-8  (cytosol)
   Genes: XA26_RS17805

Transport, extracellular
1. D-mannose transport in via proton symport
   H+ [extracellular space] + D-Mannose [extracellular space] ⇌ H+ [cytosol] + D-Mannose [cytosol]
   Genes: XA26_RS17725
2. calcium transport in/out via proton antiporter, EC 2.A.19.-.-
   Ca2+ [extracellular space] + H+ [cytosol] → Ca2+ [cytosol] + H+ [extracellular space]

Tryptophan metabolism
1. Indole-3-acetamide amidohydrolase, EC 3.5.1.4
   H2O + Indole-3-acetamide → NH3 + Indoleacetate  (cytosol)
   Genes: XA26_RS25470 and XA26_RS08135 and XA26_RS16900 and XA26_RS07335

Respiration
1. Ferredoxin:NADP+ oxidoreductase, EC 1.18.1.2
   NADP + H+ + Reducedferredoxin ⇌ NADPH + Oxidizedferredoxin  (cytosol)
   Genes: XA26_RS05685 and XA26_RS02760 and XA26_RS10535 and XA26_RS09770 and XA26_RS10160 and XA26_RS29155

sedoheptulose bisphosphate bypass
1. ATP:Sedoheptulose 7-phosphate 1-phosphotransferase, EC 2.7.1.11
   ATP + Sedoheptulose7-phosphate ⇌ ADP + H+ + Sedoheptulose 1,7-bisphosphate  (cytosol)
   Genes: XA26_RS11390

pyruvate fermentation to ethanol II
1. pyruvate carboxy-lyase (acetaldehyde-forming), EC 4.1.1.1
   Pyruvate + H+ ⇌ CO2 + Acetaldehyde  (cytosol)
   Genes: XA26_RS05390

Alternate Carbon
1. S-adenosyl-L-methionine:(E)-prop-1-ene-1,2,3-tricarboxylate 2'-O-methyltransferase, EC 2.1.1.144
   S-Adenosyl-L-methionine + trans-Aconitate ⇌ S-Adenosyl-homocysteine + (E)-3-(Methoxycarbonyl)pent-2-enedioate  (cytosol)
   Genes: XA26_RS02725

superpathway of purine nucleotides de novo biosynthesis II
1. glycinamide ribonucleotide transformylase, EC 2.1.2.-
   ATP + Formate + GAR → ADP + Phosphate + H+ + N-Formyl-GAR  (cytosol)
   Genes: XA26_RS03525

pentose phosphate pathway (oxidative branch) I
1. D-glucose-6-phosphate:NADP+ 1-oxidoreductase, EC 1.1.1.363, 1.1.1.49
   NADP + D-glucose-6-phosphate ⇌ NADPH + H+ + 6-phospho-D-glucono-1-5-lactone  (cytosol)
   Genes: XA26_RS14245

Fatty acid activation
1. fatty-acid--CoA ligase (octadecenoate)
   ATP + CoA + octadecenoate → PPi + AMP + Octadecenoyl-CoA  (cytosol)
   Genes: XA26_RS25070 and XA26_RS21290 and XA26_RS03835 and XA26_RS13570 and XA26_RS16755 and XA26_RS10705 and XA26_RS04335 and XA26_RS10805 and XA26_RS20895 and XA26_RS05915 and XA26_RS25990 and XA26_RS06055 and XA26_RS11840 and XA26_RS19930 and XA26_RS22020 and XA26_RS18075 and XA26_RS09690 and XA26_RS03160 and XA26_RS15825 and XA26_RS10340 and XA26_RS10715 and XA26_RS04560 and XA26_RS26250 and XA26_RS13575 and XA26_RS16730 and XA26_RS20295 and XA26_RS10645 and XA26_RS15845 and XA26_RS00605 and XA26_RS09765 and XA26_RS20305 and XA26_RS01440 and XA26_RS14505 and XA26_RS12475 and XA26_RS10875 and XA26_RS23695 and XA26_RS06065 and XA26_RS25050 and XA26_RS01660 and XA26_RS04515 and XA26_RS20030 and XA26_RS15075 and XA26_RS08980 and XA26_RS02590 and XA26_RS15080 and XA26_RS10710 and XA26_RS19870 and XA26_RS01020 and XA26_RS12965 and XA26_RS29470 and XA26_RS28200 and XA26_RS22070 and XA26_RS04380 and XA26_RS20950 and XA26_RS09150 and XA26_RS01365

L-lysine biosynthesis I
1. L-Aspartate-4-semialdehyde hydro-lyase (adding pyruvate and cyclizing), EC 4.2.1.52
   Pyruvate + L-Aspartate4-semialdehyde → 2 H2O + H+ + Dihydrodipicolinate  (cytosol)

Threonine and Lysine Metabolism
1. diaminopimelate dehydrogenase
   NADPH + NH3 + 2 H+ + tetrahydrodipicolinate → NADP + meso-2,6-Diaminopimelate  (cytosol)

Fatty acid synthesis
1. b-ketoacyl synthetase (n-C18:1)
   15 NADPH + Acetyl-CoA + 22 H+ + 8 Malonyl-CoA → 7 H2O + 15 NADP + 9 CoA + 8 CO2 + octadecenoate  (cytosol)

poly(ribitol phosphate) wall teichoic acid biosynthesis I (B. subtilis)
1. UDP-N-acetyl-D-mannosamine:N-acetyl-beta-D-glucosaminyldiphosphoundecaprenol beta-1,4-N-acetylmannosaminyltransferase, EC 2.4.1.187
   UDP-N-acetyl-D-mannosamine + Undecaprenyl diphospho N-acetyl-glucosamine → UDP + N-Acetyl-beta-D-mannosaminyl-1,4-N-acetyl-D- glucosaminyldiphosphoundecaprenol  (cytosol)